Recon2.2_FBC_gene_names_fixed (PhysiCelldFBA/dfba_sbml_models): Glycine, serine and threonine metabolism
Organism: an organism or community that the file does not name
20 reactions and 17 genes.
The model file names no subsystems; reactions are grouped by the subsystem or pathway that their identifiers have in BiGG, VMH, KEGG or MetaCyc, so a group may be only a fragment of its pathway.

1. betaine-homocysteine S-methyltransferase (BHMT), EC 2.1.1.5
   glycine betaine + L-homocysteine => N,N-dimethylglycine + L-methionine  (cytoplasm)
   Genes: HGNC_1047 or HGNC_1048

2. choline dehydrogenase (FAD acceptor), mitochondrial (CHOLD2m), EC 1.1.99.1
   choline + FAD => betaine aldehyde + FADH2(2-)  (mitochondrion)
   Genes: HGNC_24288

3. betaine-aldehyde dehydrogenase, mitochondrial (BETALDHxm), EC 1.2.1.8
   betaine aldehyde + H2O + NAD(1-) => glycine betaine + 2 H+ + NADH(2-)  (mitochondrion)

4. glycine-cleavage complex (lipoylprotein), mitochondrial (GCCcm), EC 1.8.1.4
   Dihydrolipoylprotein + NAD(1-) <=> H+ + Lipoylprotein + NADH(2-)  (mitochondrion)
   Genes: HGNC_2898 and HGNC_4208 and HGNC_4313 and HGNC_473

5. glycine-cleavage complex (lipoylprotein), mitochondrial (GCCam), EC 1.4.4.2
   glycine + Lipoylprotein <=> S-Aminomethyldihydrolipoylprotein + CO2  (mitochondrion)
   Genes: HGNC_2898 and HGNC_4208 and HGNC_4313 and HGNC_473

6. glycine-cleavage complex (lipoylprotein) irreversible, mitochondrial (GCCbim), EC 2.1.2.10
   S-Aminomethyldihydrolipoylprotein + H+ + (6S)-5,6,7,8-tetrahydrofolate(2-) => Dihydrolipoylprotein + (6R)-5,10-methylenetetrahydrofolate(2-) + ammonium  (mitochondrion)
   Genes: HGNC_2898 and HGNC_4208 and HGNC_4313 and HGNC_473

7. glycine hydroxymethyltransferase, reversible, mitochondrial (GHMT2rm), EC 2.1.2.1
   L-serine + (6S)-5,6,7,8-tetrahydrofolate(2-) <=> glycine + H2O + (6R)-5,10-methylenetetrahydrofolate(2-)  (mitochondrion)
   Genes: HGNC_10850 or HGNC_10852

8. 5-aminolevulinate synthase (ALASm), EC 2.3.1.37
   glycine + H+ + succinyl-CoA(5-) => 5-aminolevulinic acid + CO2 + coenzyme A(4-)  (mitochondrion)
   Genes: HGNC_396 or HGNC_397 or HGNC_4188

9. glycine C-acetyltransferase (GLYATm), EC 2.3.1.29, 2.3.1.37
   acetyl-CoA(4-) + glycine <=> L-2-amino-3-oxobutanoic acid + coenzyme A(4-)  (mitochondrion)
   Genes: HGNC_4188

10. L-2-amino-3-oxobutanoate decarboxylation, mitochondrial  (spontaneous) (AOBUTDsm), EC 1.1.1.381
   L-2-amino-3-oxobutanoic acid + H+ => ammonioacetone + CO2  (mitochondrion)

11. glycine-cleavage complex (lipoamide), mitochondrial (GCC2am), EC 1.4.4.2
   glycine + H+ + lipoamide <=> S(8)-aminomethyldihydrolipoamide + CO2  (mitochondrion)
   Genes: HGNC_2898 and HGNC_4208 and HGNC_4313 and HGNC_473

12. glycine-cleavage system (lipoamide) irreversible, mitochondrial (GCC2bim), EC 2.1.2.10
   S(8)-aminomethyldihydrolipoamide + (6S)-5,6,7,8-tetrahydrofolate(2-) => dihydrolipoamide + (6R)-5,10-methylenetetrahydrofolate(2-) + ammonium  (mitochondrion)
   Genes: HGNC_2898 and HGNC_4208 and HGNC_4313 and HGNC_473

13. dimethylglycine dehydrogenase, mitochondrial (DMGDHm)
   N,N-dimethylglycine + FAD + H2O => FADH2(2-) + formaldehyde + sarcosine  (mitochondrion)
   Genes: HGNC_24475

14. glycine N-methyltransferase (GNMT), EC 2.1.1.156, 2.1.1.162, 2.1.1.20
   S-adenosyl-L-methionine + glycine => S-adenosyl-L-homocysteine + H+ + sarcosine  (cytoplasm)
   Genes: HGNC_4415

15. 2-Oxobutanoate dehydrogenase, cytosolic (OBDHc)
   2-oxobutanoate + coenzyme A(4-) + NAD(1-) => CO2 + NADH(2-) + propionyl-CoA(4-)  (cytoplasm)

16. sarcosine oxidase, peroxisomal (SARCOXp), EC 1.5.3.1
   H2O + dioxygen + sarcosine => formaldehyde + glycine + hydrogen peroxide  (peroxisome)
   Genes: HGNC_17804

17. glycine oxidase, perixosomal (GLYOp), EC 1.4.3.19, 1.4.3.3
   glycine + H2O + dioxygen => glyoxylate + hydrogen peroxide + ammonium  (peroxisome)

18. L-Serine hydro-lyase (SERHL), EC 4.3.1.17
   L-serine => 2-aminoacrylic acid + H2O  (cytoplasm)
   Genes: HGNC_10691

19. 2-Aminoacrylate hydrolysis (2AMACHYD), EC 4.3.1.17
   2-aminoacrylic acid + H2O => ammonium + pyruvate  (cytoplasm)
   Genes: HGNC_10691

20. serine-pyruvate aminotransferase (irreversible), peroxisomal (SPTix), EC 2.6.1.51
   pyruvate + L-serine => L-alanine + 3-hydroxypyruvate  (peroxisome)
   Genes: HGNC_341

Genes: HGNC_10691, HGNC_396, HGNC_397, HGNC_4188, HGNC_1047, HGNC_1048, HGNC_24288, HGNC_24475, HGNC_2898, HGNC_4208, HGNC_4313, HGNC_473, HGNC_10850, HGNC_10852, HGNC_4415, HGNC_17804, HGNC_341